Acarbose and validamycin biosynthesis - Rhodococcus sp. D-6
KEGG pathway rhox00525
Organism: Rhodococcus sp. D-6 (Prokaryotes > Bacteria > Actinomycetota > Rhodococcus)
Genes are placed on KEGG's reference pathway by orthology. The organism may not use every step.
Class: Metabolism > Biosynthesis of other secondary metabolites

[Reactions]
D-Glucose 1-phosphate => dTDP-glucose. dTTP + D-Glucose 1-phosphate <=> Diphosphate + dTDP-glucose (R02328, EC 2.7.7.24). Catalysed by glucose-1-phosphate thymidylyltransferase: rfbA (RBB84_15730), rfbA (RBB84_22150).
dTDP-glucose => dTDP-4-oxo-6-deoxy-D-glucose. dTDP-glucose <=> dTDP-4-oxo-6-deoxy-D-glucose + H2O (R06513, EC 4.2.1.46). Catalysed by dTDP-glucose 4,6-dehydratase: rfbB (RBB84_15735), rfbB (RBB84_22155).
